One subsystem of KBase model GCF_000011305.1, a genome-scale metabolic model of Corynebacterium efficiens YS-314: 26 reactions and 19 genes.
The model file names no subsystems; reactions are grouped by the subsystem or pathway that their identifiers have in BiGG, VMH, KEGG or MetaCyc, so a group may be only a fragment of its pathway.

1. Uroporphyrinogen I carboxy-lyase, EC 4.1.1.37
   4 H+ + UroporphyrinogenI ⇌ 4 CO2 + CoproporphyrinogenI  (cytosol)
   Genes: CE_RS02465

2. 5-aminolevulinate hydro-lyase (adding 5-aminolevulinate and cyclizing; porphobilinogen-forming), EC 4.2.1.24
   2 5-Aminolevulinate → 2 H2O + H+ + Porphobilinogen  (cytosol)
   Genes: CE_RS02445

3. porphobilinogen:(4-[2-carboxyethyl]-3-[carboxymethyl]pyrrol-2-yl)methyltransferase (hydrolysing), EC 2.5.1.61, 4.3.1.8
   H2O + 4 Porphobilinogen → 4 NH3 + Hydroxymethylbilane  (cytosol)
   Genes: CE_RS02360

4. Hydroxymethylbilane hydro-lyase(cyclizing), EC 4.2.1.75
   Hydroxymethylbilane ⇌ H2O + UroporphyrinogenIII  (cytosol)
   Genes: CE_RS02430

5. Uroporphyrinogen-III carboxy-lyase, EC 4.1.1.37
   4 H+ + UroporphyrinogenIII ⇌ 4 CO2 + CoproporphyrinogenIII  (cytosol)
   Genes: CE_RS02465

6. Coproporphyrinogen:oxygen oxidoreductase(decarboxylating), EC 1.3.3.3
   O2 + 2 H+ + CoproporphyrinogenIII ⇌ 2 H2O + 2 CO2 + ProtoporphyrinogenIX  (cytosol)
   Genes: CE_RS10875

7. Protoporphyrinogen-IX:oxygen oxidoreductase, EC 1.3.3.4
   3 O2 + 2 ProtoporphyrinogenIX ⇌ 6 H2O + 2 Protoporphyrin  (cytosol)
   Genes: CE_RS02470 and CE_RS05580

8. protoheme ferro-lyase (protoporphyrin-forming), EC 4.99.1.1
   Protoporphyrin + Fe2+ ⇌ Heme + 2 H+  (cytosol)
   Genes: CE_RS08270

9. protoheme IX farnesyltransferase, EC 2.5.1.-
   H2O + Heme + Farnesyldiphosphate ⇌ PPi + H+ + hemeO  (cytosol)
   Genes: CE_RS08435

10. L-threonine-O-3-phosphate carboxy-lyase, EC 4.1.1.81
   H+ + L-Threonine phosphate → CO2 + (R)-1-Aminopropan-2-yl phosphate  (cytosol)
   Genes: CE_RS10590

11. adenosylcobyric acid:(R)-1-aminopropan-2-yl phosphate ligase, EC 6.3.1.10
   ATP + (R)-1-Aminopropan-2-yl phosphate + Adenosylcobyric acid ⇌ ADP + Phosphate + H+ + Adenosyl cobinamide phosphate  (cytosol)
   Genes: CE_RS10610

12. Adenosyl cobinamide kinase, EC 2.7.1.156
   ATP + Adenosyl cobinamide ⇌ ADP + H+ + Adenosyl cobinamide phosphate  (cytosol)
   Genes: CE_RS10380

13. Adenosyl cobinamide phosphate guanyltransferase, EC 2.7.7.62
   GTP + Adenosyl cobinamide phosphate ⇌ PPi + H+ + Adenosylcobinamide-GDP  (cytosol)
   Genes: CE_RS10380

14. Adenosylcobalamin 5'-phosphate synthase, EC 2.7.8.26
   alpha-Ribazole + Adenosylcobinamide-GDP ⇌ H+ + GMP + Calomide  (cytosol)
   Genes: CE_RS10390

15. rxn04413, EC 2.7.1.156
   GTP + Adenosyl cobinamide ⇌ GDP + H+ + Adenosyl cobinamide phosphate  (cytosol)
   Genes: CE_RS10380

16. (S)-4-Amino-5-oxopentanoate 4,5-aminomutase, EC 5.4.3.8
   5-Aminolevulinate ⇌ L-Glutamate1-semialdehyde  (cytosol)
   Genes: CE_RS02475

17. L-glutamate-semialdehyde: NADP+ oxidoreductase(L-glutamyl-tRNA(Glu)-forming), EC 1.2.1.70
   NADPH + H+ + L-Glutamyl-tRNA-Glu ⇌ NADP + L-Glutamate1-semialdehyde + tRNA-Glu  (cytosol)
   Genes: CE_RS02355

18. L-Glutamate:tRNA(Glu) ligase (AMP-forming), EC 6.1.1.17, 6.1.1.24
   ATP + L-Glutamate + tRNA-Glu → PPi + AMP + H+ + L-Glutamyl-tRNA-Glu  (cytosol)
   Genes: CE_RS06960

19. adenosylcobyric acid synthase (glutamine-hydrolysing), EC 6.3.5.10
   4 H2O + 4 ATP + 4 L-Glutamine + Adenosyl cobyrinate diamide ⇌ 4 ADP + 4 Phosphate + 4 L-Glutamate + 4 H+ + Adenosylcobyric acid  (cytosol)
   Genes: CE_RS09480

20. adenosylcobyric acid:(R)-1-aminopropan-2-ol ligase (ADP-forming), EC 6.3.1.10
   ATP + 1-Aminopropan-2-ol + Adenosylcobyric acid ⇌ ADP + Phosphate + H+ + Adenosyl cobinamide  (cytosol)
   Genes: CE_RS10610

21. Fe(II):oxygen oxidoreductase, EC 1.16.3.1
   O2 + 4 H+ + 4 Fe2+ ⇌ 2 H2O + 4 fe3  (cytosol)
   Genes: CE_RS13970

22. Nicotinate-nucleotide:dimethylbenzimidazole phospho-D-ribosyltransferase, EC 2.4.2.21
   Nicotinate ribonucleotide + Dimethylbenzimidazole ⇌ H+ + Niacin + alpha-Ribazole 5'-phosphate  (cytosol)
   Genes: CE_RS10385

23. alpha-ribazole 5-phosphate phosphatase, EC 3.1.3.73
   H2O + alpha-Ribazole 5'-phosphate → Phosphate + alpha-Ribazole  (cytosol)

24. ATP:cobinamide Cobeta-adenosyltransferase, EC 2.5.1.17
   ATP + H+ + Cobinamide → Triphosphate + Adenosyl cobinamide  (cytosol)

25. S-Adenosyl-L-methionine:uroporphyrin-III C-methyltransferase, EC 1.3.1.76
   NAD + Precorrin 2 → NADH + 2 H+ + Sirohydrochlorin  (cytosol)

26. S-Adenosyl-L-methionine:uroporphyrin-III C-methyltransferase, EC 4.99.1.4
   Sirohydrochlorin + Fe2+ → 2 H+ + Siroheme  (cytosol)

Genes: CE_RS02465, CE_RS10610, CE_RS02360, CE_RS02430, CE_RS06960, CE_RS02445, CE_RS10590, CE_RS10380, CE_RS02475, CE_RS09480, CE_RS08435, CE_RS10875, CE_RS10390, CE_RS02470, CE_RS05580, CE_RS13970, CE_RS10385, CE_RS02355, CE_RS08270

Subsystem: Porphyrin and chlorophyll metabolism